Limonene and pinene degradation in Secundilactobacillus collinoides DSM 20515 = JCM 1123
Subsystem of Lactobacillus collinoides DSM 20515 = JCM 1123 (Tjmoutinho/Lactobacillus), a genome-scale metabolic model of Secundilactobacillus collinoides DSM 20515 = JCM 1123. It holds 3 reactions and 2 genes.
The model file names no subsystems; reactions are grouped by the subsystem or pathway that their identifiers have in BiGG, VMH, KEGG or MetaCyc, so a group may be only a fragment of its pathway.

reaction | equation | compartment | EC | gene rule | PMID
trans-2-Methyl-5-isopropylhexa-2,5-dienal dehydrogenase | H2O + NAD + trans-2-Methyl-5-isopropylhexa-2,5-dienal <=> NADH + 2 H+ + trans-2-Methyl-5-isopropylhexa-2,5-dienoic acid | cytosol | 1.2.1.- | 1423733_._4_._peg_._2020 | -
cis-2-Methyl-5-isopropylhexa-2,5-dienal dehydrogenase | H2O + NAD + cis-2-Methyl-5-isopropylhexa-2,5-dienal <=> NADH + 2 H+ + cis-2-Methyl-5-isopropylhexa-2,5-dienoic acid | cytosol | 1.2.1.- | 1423733_._4_._peg_._2020 | -
rxn04238 | H2O + 4-Isopropenyl-2-oxy-cyclohexanecarboxyl-CoA <=> H+ + 3-Isopropenylpimelyl-CoA | cytosol | 3.7.1.- | 1423733_._4_._peg_._2343 | -

Genes: 1423733_._4_._peg_._2020, 1423733_._4_._peg_._2343